# Nucleotide metabolism - Acinetobacter oleivorans
KEGG pathway acd01232
Organism: Acinetobacter oleivorans (Prokaryotes > Bacteria > other Gammaproteobacteria > Acinetobacter)
The steps and any description are KEGG's general ones. This genome's genes are matched to them by orthology.
Class: Pathway map

[Deoxyribonucleotide biosynthesis, ADP/GDP/CDP/UDP => dATP/dGTP/dCTP/dUTP (module M00053, complete in this genome)]
1) ADP => dADP. dADP + Thioredoxin disulfide + H2O <=> Thioredoxin + ADP (R02017, EC 1.17.4.1). Catalysed by ribonucleoside-diphosphate reductase alpha chain: AOLE_15955; ribonucleoside-diphosphate reductase beta chain: AOLE_15960.
2) dADP <=> dATP. ATP + dADP <=> ADP + dATP (R01137, EC 2.7.4.6). Catalysed by nucleoside-diphosphate kinase: ndk (AOLE_16935).
3) New starting compound: GDP => dGDP. dGDP + Thioredoxin disulfide + H2O <=> GDP + Thioredoxin (R02019, EC 1.17.4.1). Catalysed by ribonucleoside-diphosphate reductase alpha chain: AOLE_15955; ribonucleoside-diphosphate reductase beta chain: AOLE_15960.
4) dGDP <=> dGTP. ATP + dGDP <=> ADP + dGTP (R01857, EC 2.7.4.6). Catalysed by nucleoside-diphosphate kinase: ndk.
5) New starting compound: CDP => dCDP. dCDP + Thioredoxin disulfide + H2O <=> Thioredoxin + CDP (R02024, EC 1.17.4.1). Catalysed by ribonucleoside-diphosphate reductase alpha chain: AOLE_15955; ribonucleoside-diphosphate reductase beta chain: AOLE_15960.
6) dCDP <=> dCTP. ATP + dCDP <=> ADP + dCTP (R02326, EC 2.7.4.6). Catalysed by nucleoside-diphosphate kinase: ndk.
7) New starting compound: UDP <=> dUDP. dUDP + Thioredoxin disulfide + H2O <=> Thioredoxin + UDP (R02018, EC 1.17.4.1). Catalysed by ribonucleoside-diphosphate reductase alpha chain: AOLE_15955; ribonucleoside-diphosphate reductase beta chain: AOLE_15960.
8) dUDP <=> dUTP. ATP + dUDP <=> ADP + dUTP (R02331, EC 2.7.4.6). Catalysed by nucleoside-diphosphate kinase: ndk.

[Pyrimidine deoxyribonucleotide biosynthesis, UDP => dTTP (module M00938, complete in this genome)]
1) UDP <=> dUDP. Reaction R02018 (AOLE_15955, AOLE_15960), as in step 7 of module M00053.
2) dUDP <=> dUTP. Reaction R02331 (ndk), as in step 8 of module M00053.
3) dUTP => dUMP. dUTP + H2O <=> dUMP + Diphosphate (R02100, EC 3.6.1.23). Catalysed by dUTP diphosphatase: dut (AOLE_15280).
4) dUMP => dTMP. dUMP + 5,10-Methylenetetrahydrofolate <=> Dihydrofolate + dTMP (R02101, EC 2.1.1.45). Catalysed by thymidylate synthase: thyA (AOLE_17135).
5) dTMP => dTDP. ATP + dTMP <=> ADP + dTDP (R02094, EC 2.7.4.9). Catalysed by dTMP kinase: tmk (AOLE_04525).
6) dTDP <=> dTTP. ATP + dTDP <=> ADP + dTTP (R02093, EC 2.7.4.6). Catalysed by nucleoside-diphosphate kinase: ndk.

[Guanine ribonucleotide biosynthesis, IMP => GDP,GTP (module M00050, complete in this genome)]
1) IMP => Xanthosine 5'-phosphate. IMP + NAD+ + H2O <=> Xanthosine 5'-phosphate + NADH + H+ (R01130, EC 1.1.1.205). Catalysed by IMP dehydrogenase: AOLE_00780.
2) Xanthosine 5'-phosphate => GMP. ATP + Xanthosine 5'-phosphate + Ammonia <=> AMP + Diphosphate + GMP (R01230, EC 6.3.5.2). Catalysed by GMP synthase (glutamine-hydrolysing): AOLE_06635, AOLE_06760, guaA (AOLE_18690). Alternatively: ATP + Xanthosine 5'-phosphate + L-Glutamine + H2O <=> AMP + Diphosphate + GMP + L-Glutamate (R01231, EC 6.3.5.2). Catalysed by GMP synthase (glutamine-hydrolysing): AOLE_06635, AOLE_06760, guaA.
3) GMP <=> GDP. ATP + GMP <=> ADP + GDP (R00332, EC 2.7.4.8). Catalysed by guanylate kinase: gmk (AOLE_01590).
4) GDP <=> GTP. ATP + GDP <=> ADP + GTP (R00330, EC 2.7.4.6). Catalysed by nucleoside-diphosphate kinase: ndk.

[Pyrimidine ribonucleotide biosynthesis, UMP => UDP/UTP,CDP/CTP (module M00052, complete in this genome)]
1) UMP <=> UDP. ATP + UMP <=> ADP + UDP (R00158, EC 2.7.4.22). Catalysed by uridylate kinase: pyrH (AOLE_07310).
2) UDP <=> UTP. ATP + UDP <=> ADP + UTP (R00156, EC 2.7.4.6). Catalysed by nucleoside-diphosphate kinase: ndk.
3) UTP => CTP. ATP + UTP + Ammonia <=> ADP + Orthophosphate + CTP (R00571, EC 6.3.4.2). Catalysed by CTP synthase: pyrG (AOLE_08340). Alternatively: ATP + UTP + L-Glutamine + H2O <=> ADP + Orthophosphate + CTP + L-Glutamate (R00573, EC 6.3.4.2). Catalysed by CTP synthase: pyrG.
4) CTP <=> CDP. ATP + CDP <=> ADP + CTP (R00570, EC 2.7.4.6). Catalysed by nucleoside-diphosphate kinase: ndk.

[Adenine ribonucleotide degradation, AMP => Urate (module M00958, complete in this genome)]
1) AMP => IMP. Reaction R00181. No gene is listed for this step.
2) IMP => Inosine. IMP + H2O <=> Inosine + Orthophosphate (R01126, EC 3.1.3.5, 3.1.3.-). Catalysed by 5'-nucleotidase: AOLE_09870; 5'/3'-nucleotidase: AOLE_04990; GMP/IMP 5'-nucleotidase: AOLE_07385.
3) From the substrate of step 1: AMP => Adenosine. AMP + H2O <=> Adenosine + Orthophosphate (R00183, EC 3.1.3.5). Catalysed by 5'-nucleotidase: AOLE_09870; 5'/3'-nucleotidase: AOLE_04990.
4) Adenosine => Inosine. Adenosine + H2O <=> Inosine + Ammonia (R01560, EC 3.5.4.4). Catalysed by adenosine deaminase: AOLE_16180; purine-nucleoside/S-methyl-5'-thioadenosine phosphorylase / adenosine deaminase: AOLE_15480.
5) Inosine <=> Hypoxanthine. Inosine + Orthophosphate <=> Hypoxanthine + alpha-D-Ribose 1-phosphate (R01863, EC 2.4.2.1). Catalysed by purine-nucleoside/S-methyl-5'-thioadenosine phosphorylase / adenosine deaminase: AOLE_15480; purine/pyrimidine-nucleoside phosphorylase: AOLE_17815.
6) Hypoxanthine => Xanthine. Hypoxanthine + NAD+ + H2O <=> Xanthine + NADH + H+ (R01768, EC 1.17.1.4). Catalysed by xanthine dehydrogenase small subunit: AOLE_05230; xanthine dehydrogenase large subunit: AOLE_05235.
7) Xanthine => Urate. Xanthine + NAD+ + H2O <=> Urate + NADH + H+ (R02103, EC 1.17.1.4). Catalysed by xanthine dehydrogenase small subunit: AOLE_05230; xanthine dehydrogenase large subunit: AOLE_05235.

[Adenine ribonucleotide biosynthesis, IMP => ADP,ATP (module M00049, complete in this genome)]
1) IMP => N6-(1,2-Dicarboxyethyl)-AMP. GTP + IMP + L-Aspartate <=> GDP + Orthophosphate + N6-(1,2-Dicarboxyethyl)-AMP (R01135, EC 6.3.4.4). Catalysed by adenylosuccinate synthase: AOLE_13540.
2) N6-(1,2-Dicarboxyethyl)-AMP => AMP. N6-(1,2-Dicarboxyethyl)-AMP <=> Fumarate + AMP (R01083, EC 4.3.2.2). Catalysed by adenylosuccinate lyase: AOLE_04950.
3) AMP <=> ADP. ATP + AMP <=> 2 ADP (R00127, EC 2.7.4.3). Catalysed by adenylate kinase: adk (AOLE_14225).
4) ADP <=> ATP. ATP + NDP <=> ADP + Nucleoside triphosphate (R00331, EC 2.7.4.6). Catalysed by nucleoside-diphosphate kinase: ndk.

[Guanine ribonucleotide degradation, GMP => Urate (module M00959, complete in this genome)]
1) GMP => Guanosine. GMP + H2O <=> Guanosine + Orthophosphate (R01227, EC 3.1.3.5, 3.1.3.-). Catalysed by 5'-nucleotidase: AOLE_09870; 5'/3'-nucleotidase: AOLE_04990; GMP/IMP 5'-nucleotidase: AOLE_07385.
2) Guanosine <=> Guanine. Guanosine + Orthophosphate <=> Guanine + alpha-D-Ribose 1-phosphate (R02147, EC 2.4.2.1). Catalysed by purine-nucleoside/S-methyl-5'-thioadenosine phosphorylase / adenosine deaminase: AOLE_15480; purine/pyrimidine-nucleoside phosphorylase: AOLE_17815.
3) Guanine => Xanthine. Guanine + H2O <=> Xanthine + Ammonia (R01676, EC 3.5.4.3). Catalysed by guanine deaminase: AOLE_12170, AOLE_19425.
4) Xanthine => Urate. Reaction R02103 (AOLE_05230, AOLE_05235), as in step 7 of module M00958.

[Further reactions]
* Adenine => Hypoxanthine. Adenine + H2O <=> Hypoxanthine + Ammonia (R01244, EC 3.5.4.2). Catalysed by adenine deaminase: AOLE_13590.
* Hypoxanthine => IMP. IMP + Diphosphate <=> Hypoxanthine + 5-Phospho-alpha-D-ribose 1-diphosphate (R01132, EC 2.4.2.8). Catalysed by hypoxanthine phosphoribosyltransferase: AOLE_19430.
* dGTP => Deoxyguanosine. dGTP + H2O <=> Deoxyguanosine + Triphosphate (R01856, EC 3.1.5.1). Catalysed by dGTPase: AOLE_04395.
* dGMP => Deoxyguanosine. dGMP + H2O <=> Deoxyguanosine + Orthophosphate (R01968, EC 3.1.3.5). Catalysed by 5'-nucleotidase: AOLE_09870; 5'/3'-nucleotidase: AOLE_04990.
* Guanine => GMP. GMP + Diphosphate <=> Guanine + 5-Phospho-alpha-D-ribose 1-diphosphate (R01229, EC 2.4.2.22, 2.4.2.8). Catalysed by hypoxanthine phosphoribosyltransferase: AOLE_19430; xanthine phosphoribosyltransferase: AOLE_02320.
* dGMP <=> dGDP. ATP + dGMP <=> ADP + dGDP (R02090, EC 2.7.4.8). Catalysed by guanylate kinase: gmk.
* Uracil => UMP. UMP + Diphosphate <=> Uracil + 5-Phospho-alpha-D-ribose 1-diphosphate (R00966, EC 2.4.2.9). Catalysed by uracil phosphoribosyltransferase: upp (AOLE_15860).
* UMP => Uridine. UMP + H2O <=> Uridine + Orthophosphate (R00963, EC 3.1.3.5). Catalysed by 5'-nucleotidase: AOLE_09870; 5'/3'-nucleotidase: AOLE_04990.
* Uridine <=> Uracil. Uridine + Orthophosphate <=> Uracil + alpha-D-Ribose 1-phosphate (R01876, EC 2.4.2.2). Catalysed by purine/pyrimidine-nucleoside phosphorylase: AOLE_17815.
* CMP => Cytidine. CMP + H2O <=> Cytidine + Orthophosphate (R00511, EC 3.1.3.5). Catalysed by 5'-nucleotidase: AOLE_09870; 5'/3'-nucleotidase: AOLE_04990.
* CMP <=> CDP. ATP + CMP <=> ADP + CDP (R00512, EC 2.7.4.25). Catalysed by CMP/dCMP kinase: cmk (AOLE_10785).
* Cytidine <=> Cytosine. Cytidine + Orthophosphate <=> Cytosine + alpha-D-Ribose 1-phosphate (R02296, EC 2.4.2.2). Catalysed by purine/pyrimidine-nucleoside phosphorylase: AOLE_17815.
* dUMP => dUDP. ATP + dUMP <=> ADP + dUDP (R02098, EC 2.7.4.9). Catalysed by dTMP kinase: tmk.
* dUMP => Deoxyuridine. dUMP + H2O <=> Deoxyuridine + Orthophosphate (R02102, EC 3.1.3.5). Catalysed by 5'-nucleotidase: AOLE_09870; 5'/3'-nucleotidase: AOLE_04990.
* dCMP => Deoxycytidine. dCMP + H2O <=> Deoxycytidine + Orthophosphate (R01664, EC 3.1.3.5). Catalysed by 5'-nucleotidase: AOLE_09870; 5'/3'-nucleotidase: AOLE_04990.
* dCMP <=> dCDP. ATP + dCMP <=> ADP + dCDP (R01665, EC 2.7.4.25). Catalysed by CMP/dCMP kinase: cmk.
* dCTP => dUTP. dCTP + H2O <=> dUTP + Ammonia (R02325, EC 3.5.4.13). Catalysed by dCTP deaminase: dcd (AOLE_15740).
* dTMP => Thymidine. dTMP + H2O <=> Thymidine + Orthophosphate (R01569, EC 3.1.3.5). Catalysed by 5'-nucleotidase: AOLE_09870; 5'/3'-nucleotidase: AOLE_04990.
* Thymidine <=> Thymine. Thymidine + Orthophosphate <=> Thymine + 2-Deoxy-D-ribose 1-phosphate (R01570, EC 2.4.2.2). Catalysed by purine/pyrimidine-nucleoside phosphorylase: AOLE_17815.
* dTTP => dTMP. dTTP + H2O <=> dTMP + Diphosphate (R11323, EC 3.6.1.9, 3.6.1.-). Catalysed by nucleoside triphosphate diphosphatase: mazG (AOLE_16555); nucleoside triphosphate pyrophosphatase: AOLE_03310.
* Adenosine <=> Adenine. Adenosine + Orthophosphate <=> Adenine + alpha-D-Ribose 1-phosphate (R01561, EC 2.4.2.1). Catalysed by purine-nucleoside/S-methyl-5'-thioadenosine phosphorylase / adenosine deaminase: AOLE_15480; purine/pyrimidine-nucleoside phosphorylase: AOLE_17815.
* Xanthine => Xanthosine 5'-phosphate. Xanthosine 5'-phosphate + Diphosphate <=> Xanthine + 5-Phospho-alpha-D-ribose 1-diphosphate (R02142, EC 2.4.2.22, 2.4.2.8). Catalysed by hypoxanthine phosphoribosyltransferase: AOLE_19430; xanthine phosphoribosyltransferase: AOLE_02320.
* Xanthosine 5'-phosphate => Xanthosine. Xanthosine 5'-phosphate + H2O <=> Xanthosine + Orthophosphate (R02719, EC 3.1.3.5). Catalysed by 5'-nucleotidase: AOLE_09870; 5'/3'-nucleotidase: AOLE_04990.
* Xanthosine <=> Xanthine. Xanthosine + Orthophosphate <=> Xanthine + alpha-D-Ribose 1-phosphate (R02297, EC 2.4.2.1). Catalysed by purine/pyrimidine-nucleoside phosphorylase: AOLE_17815.
* ATP => AMP. ATP + H2O <=> AMP + Diphosphate (R00087, EC 3.6.1.9). Catalysed by nucleoside triphosphate diphosphatase: mazG.
* GTP => GMP. GTP + H2O <=> GMP + Diphosphate (R00426, EC 3.6.1.9). Catalysed by nucleoside triphosphate diphosphatase: mazG.
* UTP => UMP. UTP + H2O <=> UMP + Diphosphate (R00662, EC 3.6.1.9, 3.6.1.-). Catalysed by nucleoside triphosphate diphosphatase: mazG; nucleoside triphosphate pyrophosphatase: AOLE_03310.
* CTP => CMP. CTP + H2O <=> CMP + Diphosphate (R00515, EC 3.6.1.9, 3.6.1.-). Catalysed by nucleoside triphosphate diphosphatase: mazG; nucleoside triphosphate pyrophosphatase: AOLE_03310.
* XTP => Xanthosine 5'-phosphate. XTP + H2O <=> Xanthosine 5'-phosphate + Diphosphate (R02720, EC 3.6.1.66). Catalysed by XTP/dITP diphosphohydrolase: AOLE_17070.
* dIDP <=> dITP. ATP + dIDP <=> ADP + dITP (R03530, EC 2.7.4.6). Catalysed by nucleoside-diphosphate kinase: ndk.
* dITP => 2'-Deoxyinosine 5'-phosphate. dITP + H2O <=> 2'-Deoxyinosine 5'-phosphate + Diphosphate (R03531, EC 3.6.1.66). Catalysed by XTP/dITP diphosphohydrolase: AOLE_17070.
* 2'-Deoxyinosine 5'-phosphate => Deoxyinosine. 2'-Deoxyinosine 5'-phosphate + H2O <=> Deoxyinosine + Orthophosphate (R12958, EC 3.1.3.5). Catalysed by 5'-nucleotidase: AOLE_09870; 5'/3'-nucleotidase: AOLE_04990.
* IDP <=> ITP. ATP + IDP <=> ADP + ITP (R00722, EC 2.7.4.6). Catalysed by nucleoside-diphosphate kinase: ndk.
* dAMP <=> dADP. ATP + dAMP <=> ADP + dADP (R01547, EC 2.7.4.3). Catalysed by adenylate kinase: adk.
* dAMP => Deoxyadenosine. dAMP + H2O <=> Deoxyadenosine + Orthophosphate (R02088, EC 3.1.3.5). Catalysed by 5'-nucleotidase: AOLE_09870; 5'/3'-nucleotidase: AOLE_04990.
* Deoxyadenosine => Deoxyinosine. Deoxyadenosine + H2O <=> Deoxyinosine + Ammonia (R02556, EC 3.5.4.4). Catalysed by adenosine deaminase: AOLE_16180.

[Modules complete in this genome]
* Adenine ribonucleotide biosynthesis, IMP => ADP,ATP (M00049)
* Guanine ribonucleotide biosynthesis, IMP => GDP,GTP (M00050)
* Pyrimidine ribonucleotide biosynthesis, UMP => UDP/UTP,CDP/CTP (M00052)
* Deoxyribonucleotide biosynthesis, ADP/GDP/CDP/UDP => dATP/dGTP/dCTP/dUTP (M00053)
* Pyrimidine deoxyribonucleotide biosynthesis, UDP => dTTP (M00938)
* Guanine ribonucleotide degradation, GMP => Urate (M00959)
* Adenine ribonucleotide degradation, AMP => Urate (M00958)
